blankName (saracardoso/Metabolic_Models): Cholesterol biosynthesis 2
Organism: Homo sapiens
4 reactions and 3 genes.

reaction | equation | compartment | EC | gene rule | PMID
MAR01533 | 5alpha-cholesta-7,24-dien-3beta-ol + H+ + NADPH -> lathosterol + NADP+ | cytosol | 1.3.1.72 | DHCR24 | 7946524 Closed in the default model.
MAR01557 | H+ + lathosterol + NADH + O2 -> 2 H2O + NAD+ + provitamin D3 | cytosol | 1.14.21.6 | SC5D | 11731337, 7946524
MAR01565 | H+ + NADPH + provitamin D3 -> cholesterol + NADP+ | cytosol | 1.3.1.21 | DHCR7 | 15670717, 7946524, 9465114
MAR01558 | H+ + lathosterol + NADPH + O2 -> 2 H2O + NADP+ + provitamin D3 | cytosol | 1.14.21.6 | SC5D | 11731337, 7946524